One subsystem of BiGGr 562_59215, a genome-scale metabolic model of Escherichia coli (genome 562.59215): 5 reactions and 4 genes.
The model file names no subsystems; reactions are grouped by the subsystem or pathway that their identifiers have in BiGG, VMH, KEGG or MetaCyc, so a group may be only a fragment of its pathway.

reaction | equation | compartment | EC | gene rule | PMID
glycerate kinase | ATP(4-) + D-glycerate => 3-phosphonato-D-glycerate(3-) + ADP(3-) + hydron | cytosol | 2.7.1.31 | GAP | -
glyoxalate carboligase | 2 glyoxylate + hydron => 2-hydroxy-3-oxopropanoate + CO2 | cytosol | 4.1.1.47 | OOONHCIN_03086 | -
Glycolate dehydrogenase (NAD) | glyoxylate + hydron + NADH(2-) => glycolate + NAD(1-) | cytosol | 1.1.1.26, 1.1.1.29, 1.1.1.79 | OOONHCIN_04300 or OOONHCIN_02493 | -
Glycolate dehydrogenase (NADP) | glyoxylate + hydron + NADPH(4-) => glycolate + NADP(3-) | cytosol | 1.1.1.79 | OOONHCIN_02493 or OOONHCIN_04300 | -
Dehydroglycine Hydratase | dehydroglycinate + H2O + hydron => glyoxylate + ammonium | cytosol | - | none (spontaneous) | -

Genes: OOONHCIN_03086, OOONHCIN_04300, OOONHCIN_02493, GAP

Subsystem: Glyoxylate Metabolism